PYR-TO-BUT-NADPH in an organism or community that the file does not name
Subsystem of Bacillota_E_sp_3 (MetabioinfomicsLab/Sanguineti_2025_code), a genome-scale metabolic model of an organism or community that the file does not name. It holds 3 reactions and 1 gene.

- H+ + NADPH + Acetoacetyl-CoA => NADP + (S)-3-Hydroxybutyryl-CoA in the cytosol. (S)-3-Hydroxybutanoyl-CoA:NADP+ oxidoreductase (EC 1.1.1.157), encoded by mca_mca_bin_173119_contig_40410_2449_3222.
- 2 H+ + NADPH + Acetoacetyl-CoA => NADP + 3-Hydroxybutanoyl-CoA in the cytosol. (S)-3-Hydroxybutanoyl-CoA:NADP+ oxidoreductase (EC 1.1.1.157), encoded by mca_mca_bin_173119_contig_40410_2449_3222.
- H+ + NADH + 3-Oxoadipyl-CoA => NAD + (3S)-3-Hydroxyadipyl-CoA in the cytosol. (S)-3-hydroxyacyl-CoA:NAD+ oxidoreductase (EC 1.1.1.157), encoded by mca_mca_bin_173119_contig_40410_2449_3222.